One subsystem of AGORA2 Escherichia coli O45 H2 str 03 EN 705, a genome-scale metabolic model of Escherichia coli O45 H2 str 03 EN 705, version 2.01: 27 reactions and 31 genes.

- 3-hydroxycinnamic acid + H+ + NADH + O2 → 2,3-dihydroxicinnamic acid + H2O + NAD+ in the cytosol. 3-hydroxycinnamate hydroxylase (EC 1.14.13.-), encoded by KEU_RS0114005.
- 3-(3-hydroxy-phenyl)propionate + H+ + NADH + O2 → 3-(2,3-Dihydroxyphenyl)propanoate + H2O + NAD+ in the cytosol. 3-(3-hydroxy-phenyl)propionate hydroxylase (EC 1.14.13.-), encoded by KEU_RS0114005.
- trans-Cinnamate + H+ + NADH + O2 → cis-3-(3-carboxyethenyl)-3,5-cyclohexadiene-1,2-diol + NAD+ in the cytosol. Cinnamate dioxygenase (EC 1.14.12.19, 1.14.12.-), encoded by KEU_RS0121020 or (KEU_RS01000000129820 or KEU_RS1000000131035).
- cis-3-(3-carboxyethenyl)-3,5-cyclohexadiene-1,2-diol + NAD+ → 2,3-dihydroxicinnamic acid + H+ + NADH in the cytosol. 2,3-dihydroxycinnamate dehydrogenase (EC 1.3.1.87), encoded by KEU_RS0106455.
- D-Erythrose 4-phosphate + H2O + Phosphoenolpyruvate → 2-Dehydro-3-deoxy-D-arabino-heptonate 7-phosphate + phosphate in the cytosol. 3-deoxy-D-arabino-heptulosonate 7-phosphate synthetase (EC 4.1.2.15), encoded by unknown gene and (KEU_RS0104320 or KEU_RS0113700 or KEU_RS0126860) and unknown gene.
- 2-Dehydro-3-deoxy-D-arabino-heptonate 7-phosphate → 3-Dehydroquinate + phosphate in the cytosol. 3-dehydroquinate synthase (EC 4.2.3.4), encoded by KEU_RS0103285.
- 3-Dehydroquinate → 3-Dehydroshikimate + H2O in the cytosol. 3-dehydroquinate dehydratase, irreversible (EC 4.2.1.10), encoded by KEU_RS0104375.
- 3-Dehydroshikimate + H+ + NADPH ⇌ NADP+ + Shikimate in the cytosol. shikimate dehydrogenase (EC 1.1.1.25), encoded by KEU_RS0110430 or KEU_RS0104380.
- ATP + Shikimate → ADP + H+ + Shikimate 5-phosphate in the cytosol. shikimate kinase (EC 2.7.1.71), encoded by 1078033.4.670_1.peg.
- Phosphoenolpyruvate + Shikimate 5-phosphate ⇌ 5-O-(1-Carboxyvinyl)-3-phosphoshikimate + phosphate in the cytosol. 3-phosphoshikimate 1-carboxyvinyltransferase (EC 2.5.1.19), encoded by 1078033.4.303_6.peg.
- 5-O-(1-Carboxyvinyl)-3-phosphoshikimate → chorismate + phosphate in the cytosol. chorismate synthase (EC 4.2.3.5), encoded by 1078033.4.738_9.peg.
- chorismate → Prephenate in the cytosol. chorismate mutase (EC 5.4.99.5), encoded by 1078033.4.2727_10_23.peg or 1078033.4.2728_10_13.peg or 1078033.4.2898_10.peg.
- L-Arogenate + Oxaloacetate ⇌ L-aspartate + Prephenate in the cytosol. L-arogenate:2-oxoglutarate aminotransferase (EC 2.6.1.57), encoded by 1078033.4.1807_21.peg or 1078033.4.282_21.peg or 1078033.4.3963_21.peg or 1078033.4.4477_16.peg or 1078033.4.4922_20.peg.
- H+ + Prephenate → CO2 + H2O + keto-phenylpyruvate in the cytosol. prephenate dehydratase (EC 4.2.1.51), encoded by 1078033.4.2728_10_13.peg.
- 2-Oxoglutarate + L-phenylalanine ⇌ L-glutamate + keto-phenylpyruvate in the cytosol. Phenylalanine Transaminase (EC 2.6.1.1, 2.6.1.42, 2.6.1.5, 2.6.1.57, 2.6.1.58, 2.6.1.9), encoded by 1078033.4.1807_21.peg or 1078033.4.282_21.peg or 1078033.4.3963_21.peg or 1078033.4.4477_16.peg or 1078033.4.4922_20.peg.
- O2 + keto-phenylpyruvate → 2-Hydroxyphenylacetate + CO2 in the cytosol. Phenylpyruvate:Oxygen Oxidoreductase (Hydroxylating, Decarboxylating) (EC 1.13.11.27), encoded by KEU_RS0119640.
- H2O + 2-Hydroxy-6-oxonona-2,4-diene-1,9-dioate → H+ + 2-Oxopent-4-enoate + Succinate in the cytosol. 2-hydroxy-6-ketonona-2,4-dienedioic acid hydrolase (EC 3.7.1.-), encoded by KEU_RS0114015.
- H2O + 2-Oxopent-4-enoate → 4-Hydroxy-2-oxopentanoate in the cytosol. 2-oxopent-4-enoate hydratase (EC 4.2.1.80), encoded by KEU_RS0114020.
- 4-Hydroxy-2-oxopentanoate → Acetaldehyde + Pyruvate in the cytosol. 4-hydroxy-2-oxopentanoate aldolase (EC 4.1.3.39), encoded by KEU_RS0114030.
- H2O + 2-hydroxy-6-ketononatrienedioate → Fumarate + H+ + 2-Oxopent-4-enoate in the cytosol. 2-hydroxy-6-ketononotrienedioate hydrolase (EC 3.7.1.14), encoded by KEU_RS0114015.
- H+ + Melilotate + NADH + O2 → 3-(2,3-Dihydroxyphenyl)propanoate + H2O + NAD+ in the cytosol. Melilotate 3-monooxygenase (EC 1.14.13.4), encoded by KEU_RS0114005.
- H+ + NADH + O2 + Phenylpropanoate → cis-3-(3-carboxyethyl)-3,5-cyclohexadiene-1,2-diol + NAD+ in the cytosol. Phenylpropanoate Dioxygenase (EC 1.14.12.19), encoded by KEU_RS0121020 or (KEU_RS1000000131035 or KEU_RS01000000129820) or (KEU_RS0106450 and KEU_RS0106460).
- cis-3-(3-carboxyethyl)-3,5-cyclohexadiene-1,2-diol + NAD+ → 3-(2,3-Dihydroxyphenyl)propanoate + H+ + NADH in the cytosol. 2,3-dihydroxyphenylpropionate dehydrogenase (EC 1.3.1.87), encoded by KEU_RS0106455.
- H2O + NAD+ + phenylacetaldehyde → 2 H+ + NADH + phenylacetate in the cytosol. Phenylacetaldehyde:NAD+ Oxidoreductase Phenylalanine Metabolism Styrene Degradation (EC 1.2.1.5), encoded by KEU_RS0117625.
- ATP + CoA + phenylacetate → AMP + phenylacetyl-CoA(4-) + Diphosphate in the cytosol. Phenylacetate Coenzyme A Ligase (EC 6.2.1.30), encoded by KEU_RS0117690.
- H2O + O2 + phenylacetyl-CoA(4-) → cis-dihydrodiol derivative of phenylacetyl-CoA in the cytosol. predicted multicomponent oxygenase/reductase subunit for phenylacetic acid degradation (EC 1.14.13.149), no gene assigned.
- CoA + cis-dihydrodiol derivative of phenylacetyl-CoA + H2O → Acetyl-CoA + 3-hydroxyadipyl-CoA in the cytosol. Beta-ketoadipyl-CoA thiolase (EC 2.3.1.16), no gene assigned.

Genes: KEU_RS0114005, 1078033.4.2727_10_23.peg, 1078033.4.2728_10_13.peg, 1078033.4.2898_10.peg, 1078033.4.738_9.peg, KEU_RS0121020, KEU_RS01000000129820, KEU_RS1000000131035, KEU_RS0104320, KEU_RS0113700, KEU_RS0126860, KEU_RS0106455, KEU_RS0103285, KEU_RS0104375, KEU_RS0114015, KEU_RS0114030, 1078033.4.1807_21.peg, 1078033.4.282_21.peg, 1078033.4.3963_21.peg, 1078033.4.4477_16.peg, 1078033.4.4922_20.peg, KEU_RS0114020, KEU_RS0117690, KEU_RS0119640, KEU_RS0106450, KEU_RS0106460, 1078033.4.303_6.peg, KEU_RS0110430, KEU_RS0104380, 1078033.4.670_1.peg, KEU_RS0117625

Subsystem: Phenylalanine metabolism